One subsystem of bsub (cdanielmachado/carveme), a genome-scale metabolic model of Bacillus subtilis subsp. subtilis str. 168: 98 reactions and 87 genes.
The model file names no subsystems; reactions are grouped by the subsystem or pathway that their identifiers have in BiGG, VMH, KEGG or MetaCyc, so a group may be only a fragment of its pathway.

1. 1,3-propanediol dehydrogenase
   3-Hydroxypropanal + H+ + NADPH <-> 1,3-Propanediol + NADP+  (cytosol)
   Genes: bdhJ [BSU31370]

2. 2-dehydro-D-gluconate reductase (NADH)
   2-Dehydro-D-gluconate + H+ + NADH -> D-Gluconate + NAD+  (cytosol)
   Genes: yvcT [BSU34680]

3. Gluconokinase, EC 2.7.1.12
   ATP + D-Gluconate -> 6-Phospho-D-gluconate + ADP + H+  (cytosol)

4. 2-dehydro-D-gluconate reductase (NADPH), EC 1.1.1.215
   2-Dehydro-D-gluconate + H+ + NADPH -> D-Gluconate + NADP+  (cytosol)
   Genes: yvcT [BSU34680]

5. Arbutin 6-phosphate glucohydrolase, EC 3.2.1.86
   Arbutin 6-phosphate + H2O -> D-Glucose 6-phosphate + Hydroquinone  (cytosol)
   Genes: licH [BSU38560] or bglA [BSU40110]

6. Fructoselysine phosphate deglycase
   Fructoselysine Phosphate + H2O <-> D-Glucose 6-phosphate + L-Lysine  (cytosol)
   Genes: frlB [BSU32610]

7. Phosphoglucomutase, EC 5.4.2.2, 5.4.2.5, 5.4.2.8
   D-Glucose 1-phosphate <-> D-Glucose 6-phosphate  (cytosol)
   Genes: glmM [BSU01770]

8. Acetyl-CoA:acetoacetyl-CoA transferase, EC 2.8.3.8, 2.8.3.9
   Acetoacetate + Acetyl-CoA -> Acetoacetyl-CoA + Acetate  (cytosol)
   Genes: yodR [BSU19720] or yodS [BSU19730]

9. N-acetylmuramate 6-phosphate hydrolase, EC 4.2.1.126
   N-acetylmuramate 6-phosphate + H2O -> N-Acetyl-D-glucosamine 6-phosphate + D-Lactate  (cytosol)
   Genes: murQ [BSU01700]

10. N-acetylglucosamine-6-phosphate deacetylase, EC 3.5.1.25
   N-Acetyl-D-glucosamine 6-phosphate + H2O -> Acetate + D-Glucosamine 6-phosphate  (cytosol)
   Genes: nagA [BSU35010]

11. Glucosamine-6-phosphate deaminase, EC 3.5.99.6
   D-Glucosamine 6-phosphate + H2O -> D-Fructose 6-phosphate + Ammonium  (cytosol)
   Genes: gamA [BSU02360] or nagBA [BSU35020]

12. D-fructose 6-phosphate phosphatase
   D-Fructose 6-phosphate + H2O -> D-Fructose + Phosphate  (cytosol)
   Genes: ntdB [BSU10540] or ywpJ [BSU36290] or hadM [BSU39550]

13. Hexokinase (D-fructose:ATP), EC 2.7.1.1, 2.7.1.4
   ATP + D-Fructose -> ADP + D-Fructose 6-phosphate + H+  (cytosol)
   Genes: gmuE [BSU05860] or ydjE [BSU06170]

14. Mannitol-1-phosphate 5-dehydrogenase, EC 1.1.1.17
   D-Mannitol 1-phosphate + NAD+ <-> D-Fructose 6-phosphate + H+ + NADH  (cytosol)
   Genes: mtlD [BSU03990]

15. Mannose-6-phosphate isomerase, EC 5.3.1.8
   D-Mannose 6-phosphate <-> D-Fructose 6-phosphate  (cytosol)
   Genes: gmuF [BSU05870] or manA [BSU12020] or pmiA [BSU35790]

16. Sorbitol-6-phosphate dehydrogenase, EC 1.1.1.140
   NAD+ + D-Sorbitol 6-phosphate <-> D-Fructose 6-phosphate + H+ + NADH  (cytosol)
   Genes: rhaE [BSU31220]

17. Xylose isomerase, EC 5.3.1.5
   D-Glucose <-> D-Fructose  (cytosol)
   Genes: xylA [BSU17600]

18. N-acetylmannosamine 6-phosphate epimerase, EC 5.1.3.9
   N-Acetyl-D-mannosamine 6-phosphate <-> N-Acetyl-D-glucosamine 6-phosphate  (cytosol)

19. Alcohol dehydrogenase (glycerol), EC 1.1.1.21, 1.1.1.72
   D-Glyceraldehyde + H+ + NADH <-> Glycerol + NAD+  (cytosol)
   Genes: yhfP [BSU10320]

20. Glycerol kinase, EC 2.7.1.30
   ATP + Glycerol -> ADP + Glycerol 3-phosphate + H+  (cytosol)
   Genes: glpK [BSU09290]

21. Glycerol-3-phosphatase, EC 3.1.3.2, 3.1.3.21
   Glycerol 3-phosphate + H2O -> Glycerol + Phosphate  (cytosol)
   Genes: ntdB [BSU10540] or yqeG [BSU25680]

22. Aldehyde dehydrogenase (butanal, NAD)
   Butanal + H2O + NAD+ -> Butyrate (n-C4:0) + 2 H+ + NADH  (cytosol)
   Genes: dhaS [BSU19310] or aldY [BSU38830] or aldX [BSU39860]

23. Acetyl-CoA:butyrate-CoA transferase, EC 2.8.3.8
   Acetyl-CoA + Butyrate (n-C4:0) -> Acetate + Butanoyl-CoA  (cytosol)
   Genes: yodR [BSU19720] or yodS [BSU19730]

24. Allantoate amidohydrolase, EC 3.5.3.9
   Allantoate + 2 H2O + 2 H+ -> CO2 + 2 Ammonium + (-)-Ureidoglycolate  (cytosol)
   Genes: pucF [BSU32530]

25. Altronate hydrolase, EC 4.2.1.7
   D-Altronate -> 2-Dehydro-3-deoxy-D-gluconate + H2O  (cytosol)
   Genes: uxaA [BSU12390]

26. 2-dehydro-3-deoxygluconokinase, EC 2.7.1.178, 2.7.1.45
   2-Dehydro-3-deoxy-D-gluconate + ATP -> 2-Dehydro-3-deoxy-D-gluconate 6-phosphate + ADP + H+  (cytosol)
   Genes: kdgK [BSU22110]

27. N-acetyl-D-mannosamine kinase, EC 2.7.1.60
   N-Acetyl-D-mannosamine + ATP -> N-Acetyl-D-mannosamine 6-phosphate + ADP + H+  (cytosol)
   Genes: xylR [BSU17590]

28. L-arabinose isomerase, EC 5.3.1.4, 5.3.1.5
   L-Arabinose <-> L-Ribulose  (cytosol)
   Genes: araA [BSU28800]

29. L-ribulokinase (L-ribulose), EC 2.7.1.16
   ATP + L-Ribulose -> ADP + H+ + L-Ribulose 5-phosphate  (cytosol)
   Genes: araB [BSU28790]

30. L-ribulose-phosphate 4-epimerase, EC 5.1.3.4
   L-Ribulose 5-phosphate <-> D-Xylulose 5-phosphate  (cytosol)
   Genes: araD [BSU28780]

31. 6-phospho-beta-glucosidase
   6-Phospho-beta-D-glucosyl-(1,4)-D-glucose + H2O -> D-Glucose 6-phosphate + D-Glucose  (cytosol)
   Genes: licH [BSU38560] or bglA [BSU40110]

32. 3,5-cyclic-nucleotide phosphodiesterase
   Cyclic diguanosine monophosphate + H2O -> 5-Phosphoguanylyl(3->5)guanosine + H+  (cytosol)
   Genes: yhcZ [BSU09330] or dgcW [BSU13420] or ykuI [BSU14090] or bkdR [BSU24100] or pdeH [BSU31740] or yvrH [BSU33221] or spo0F [BSU37130]

33. 2,5-diketo-D-gluconate reductase
   2,5-diketo-D-gluconate + H+ + NADPH -> 2-Dehydro-L-gulonate + NADP+  (cytosol)
   Genes: ycsN [BSU04150]

34. 2-Dehydro-L-gulonate reductase to gluconate (NADH)
   2-Dehydro-L-gulonate + H+ + NADH -> D-Gluconate + NAD+  (cytosol)
   Genes: yvcT [BSU34680]

35. 2-Dehydro-L-gulonate reductase to gluconate (NADPH)
   2-Dehydro-L-gulonate + H+ + NADPH -> D-Gluconate + NADP+  (cytosol)
   Genes: yvcT [BSU34680]

36. 2-dehydro-L-gulonate reductase (NADH)
   2-Dehydro-L-gulonate + H+ + NADH -> L-Idonate + NAD+  (cytosol)
   Genes: yvcT [BSU34680]

37. L-idonate 5-dehydrogenase, EC 1.1.1.264, 1.1.1.366
   5-Dehydro-D-gluconate + H+ + NADH <-> L-Idonate + NAD+  (cytosol)

38. 2-dehydro-L-gulonate reductase (NADPH)
   2-Dehydro-L-gulonate + H+ + NADPH -> L-Idonate + NADP+  (cytosol)
   Genes: yvcT [BSU34680]

39. 2,5-diketo-D-gluconate reductase (NADH)
   2,5-diketo-D-gluconate + H+ + NADH -> 5-Dehydro-D-gluconate + NAD+  (cytosol)
   Genes: yvcT [BSU34680]

40. 2,5-diketo-D-gluconate reductase (NADPH), EC 1.1.1.215
   2,5-diketo-D-gluconate + H+ + NADPH -> 5-Dehydro-D-gluconate + NADP+  (cytosol)
   Genes: yvcT [BSU34680]

41. Deoxyribokinase, EC 2.7.1.15
   ATP + Deoxyribose -> 2-Deoxy-D-ribose 5-phosphate + ADP + H+  (cytosol)
   Genes: rbsK [BSU35920]

42. Deoxyribose-phosphate aldolase, EC 4.1.2.4
   2-Deoxy-D-ribose 5-phosphate -> Acetaldehyde + Glyceraldehyde 3-phosphate  (cytosol)
   Genes: deoC [BSU39420]

43. Aldehyde dehydrogenase (acetaldehyde, NAD), EC 1.2.1.3, 1.2.1.5
   Acetaldehyde + H2O + NAD+ -> Acetate + 2 H+ + NADH  (cytosol)
   Genes: gucD [BSU02470] or dhaS [BSU19310] or ywdH [BSU37960] or aldY [BSU38830] or aldX [BSU39860]

44. Aldehyde dehydrogenase (acetaldehyde, NADP), EC 1.2.1.-, 1.2.1.4, 1.2.1.5
   Acetaldehyde + H2O + NADP+ -> Acetate + 2 H+ + NADPH  (cytosol)
   Genes: yhxD [BSU10430] or bdhJ [BSU31370] or yusZ [BSU32980]

45. Tagatose-bisphosphate aldolase, EC 4.1.2.40
   D-Tagatose 1,6-biphosphate <-> Dihydroxyacetone phosphate + Glyceraldehyde 3-phosphate  (cytosol)

46. Alkaline phosphatase, EC 3.1.3.1, 3.1.3.2
   Dihydroxyacetone phosphate + H2O -> Dihydroxyacetone + Phosphate  (cytosol)
   Genes: phoB [BSU05740] or phoA [BSU09410] or yngC [BSU18190]

47. Dihydroxyacetone phosphotransferase, EC 2.7.1.121
   Dihydroxyacetone + Phosphoenolpyruvate -> Dihydroxyacetone phosphate + Pyruvate  (cytosol)
   Genes: crh [BSU34740]

48. Rhamnulose-1-phosphate aldolase, EC 4.1.2.19
   L-Rhamnulose 1-phosphate <-> Dihydroxyacetone phosphate + L-Lactaldehyde  (cytosol)

49. Lactaldehyde dehydrogenase, EC 1.2.1.22
   H2O + L-Lactaldehyde + NAD+ -> 2 H+ + L-Lactate + NADH  (cytosol)
   Genes: dhaS [BSU19310] or ywdH [BSU37960] or aldY [BSU38830] or aldX [BSU39860]

50. Methylisocitrate lyase, EC 4.1.3.30
   Methylisocitrate <-> Pyruvate + Succinate  (cytosol)
   Genes: mmgF [BSU24120]

51. Phosphopentomutase 2 (deoxyribose), EC 5.4.2.7
   2-Deoxy-D-ribose 1-phosphate <-> 2-Deoxy-D-ribose 5-phosphate  (cytosol)
   Genes: deoB [BSU23500]

52. D-fructose 1-phosphate phosphatase
   D-Fructose 1-phosphate + H2O -> D-Fructose + Phosphate  (cytosol)
   Genes: ntdB [BSU10540] or hadM [BSU39550]

53. Beta-fructofuranosidase, EC 3.2.1.26
   H2O + Sucrose 6-phosphate -> D-Fructose + D-Glucose 6-phosphate  (cytosol)
   Genes: sacA [BSU38040]

54. Fructose-1-phosphate kinase, EC 2.7.1.56
   ATP + D-Fructose 1-phosphate -> ADP + D-Fructose 1,6-bisphosphate + H+  (cytosol)
   Genes: fruK [BSU14390]

55. Fructoselysine Kinase
   ATP + Fructoselysine -> ADP + Fructoselysine Phosphate + H+  (cytosol)
   Genes: frlD [BSU32570]

56. A-galactosidase (melibiose), EC 3.2.1.22
   H2O + Melibiose -> D-Galactose + D-Glucose  (cytosol)
   Genes: melA [BSU30300]

57. Galactokinase, EC 2.7.1.6
   ATP + D-Galactose <-> ADP + Alpha-D-Galactose 1-phosphate + H+  (cytosol)
   Genes: galK [BSU38200]

58. Galactitol-1-phosphate dehydrogenase, EC 1.1.1.251
   Galactitol 1-phosphate + NAD+ <-> H+ + NADH + D-Tagatose 6-phosphate  (cytosol)
   Genes: yjmD [BSU12330]

59. Phosphofructokinase, EC 2.7.1.11, 2.7.1.144, 2.7.1.56
   ATP + D-Tagatose 6-phosphate -> ADP + H+ + D-Tagatose 1,6-biphosphate  (cytosol)
   Genes: pfkA [BSU29190]

60. Glucuronate isomerase (D-glucuronate), EC 5.3.1.12
   D-Glucuronate <-> D-Fructuronate  (cytosol)
   Genes: uxaC [BSU12300]

61. Mannonate oxidoreductase, EC 1.1.1.57
   D-Mannonate + NAD+ <-> D-Fructuronate + H+ + NADH  (cytosol)

62. Glucuronate isomerase (D-galacturonate), EC 5.3.1.12
   D-Galacturonate <-> D-Tagaturonate  (cytosol)
   Genes: uxaC [BSU12300]

63. Tagaturonate reductase, EC 1.1.1.58
   D-Altronate + NAD+ <-> H+ + NADH + D-Tagaturonate  (cytosol)
   Genes: uxaB [BSU12380]

64. Hydroxypyruvate reductase (NADH), EC 1.1.1.26, 1.1.1.29, 1.1.1.81
   H+ + Hydroxypyruvate + NADH -> (R)-Glycerate + NAD+  (cytosol)
   Genes: yoaD [BSU18560] or yvcT [BSU34680]

65. Hydroxypyruvate reductase (NADPH), EC 1.1.1.79, 1.1.1.81
   H+ + Hydroxypyruvate + NADPH -> (R)-Glycerate + NADP+  (cytosol)
   Genes: yvcT [BSU34680]

66. Acetyl-CoA:hexanoate-CoA transferase, EC 2.8.3.8
   Acetyl-CoA + Hexanoate (n-C6:0) -> Acetate + Hexanoyl-CoA (n-C6:0CoA)  (cytosol)
   Genes: yodR [BSU19720] or yodS [BSU19730]

67. Ketoinositol reductase
   2-Inosose + H+ + NADPH -> Myo-Inositol + NADP+  (cytosol)
   Genes: yrbE [BSU27770] or iolW [BSU33530]

68. B-galactosidase, EC 3.2.1.108, 3.2.1.23
   H2O + Lactose -> D-Galactose + D-Glucose  (cytosol)
   Genes: rhgZ [BSU07080] or ganA [BSU34130]

69. B-galactosidase, EC 3.2.1.108, 3.2.1.23
   H2O + Lactose -> D-Galactose + D-Glucose  (periplasm)

70. Malate decarboxylating oxidoreductase (decarboxylating), EC 1.1.1.83
   D-Malate + NAD+ -> CO2 + NADH + Pyruvate  (cytosol)
   Genes: ycsA [BSU04000]

71. Maltodextrin glucosidase (maltoheptaose), EC 3.2.1.20
   H2O + Maltoheptaose -> D-Glucose + Maltohexaose  (cytosol)
   Genes: mdxL [BSU34560]

72. Maltodextrin glucosidase (maltohexaose), EC 3.2.1.20
   H2O + Maltohexaose -> D-Glucose + Maltopentaose  (cytosol)
   Genes: mdxL [BSU34560]

73. Maltodextrin glucosidase (maltopentaose), EC 3.2.1.20, 3.2.1.74
   H2O + Maltopentaose -> D-Glucose + Maltotetraose  (cytosol)
   Genes: mdxL [BSU34560]

74. Maltodextrin glucosidase (maltotetraose)
   H2O + Maltotetraose -> D-Glucose + Maltotriose  (cytosol)
   Genes: mdxL [BSU34560]

75. Maltodextrin glucosidase (maltotriose), EC 3.2.1.20
   H2O + Maltotriose -> D-Glucose + Maltose  (cytosol)
   Genes: mdxL [BSU34560]

76. Methylmalonyl-CoA decarboxylase, EC 4.1.1.41, 4.1.1.9
   H+ + (S)-Methylmalonyl-CoA -> CO2 + Propanoyl-CoA  (cytosol)

77. 2-methylcitrate synthase, EC 2.3.3.5
   H2O + Oxaloacetate + Propanoyl-CoA -> 2-Methylcitrate + CoA + H+  (cytosol)
   Genes: mmgD [BSU24140]

78. Propanoyl-CoA:NADP+ 2-oxidoreductase, EC 1.3.1.-, 1.3.1.84
   NADP+ + Propanoyl-CoA <-> H+ + NADPH + Propenoyl-CoA  (cytosol)
   Genes: yhfP [BSU10320]

79. Phosphate acetyltransferase, EC 2.3.1.222, 2.3.1.8
   Phosphate + Propanoyl-CoA -> CoA + Propanoyl phosphate  (cytosol)
   Genes: pta [BSU37660]

80. Propionate kinase, EC 2.7.2.15
   ADP + Propanoyl phosphate <-> ATP + Propionate (n-C3:0)  (cytosol)
   Genes: ackA [BSU29470]

81. D-mannonate hydrolyase, EC 4.2.1.8
   D-Mannonate -> 2-Dehydro-3-deoxy-D-gluconate + H2O  (cytosol)
   Genes: uxuA [BSU12340]

82. Phosphoglycolate phosphatase, EC 3.1.3.18
   2-Phosphoglycolate + H2O -> Glycolate + Phosphate  (cytosol)
   Genes: glpW [BSU09240] or ppaX [BSU34970]

83. Phosphomannomutase, EC 5.4.2.8
   D-Mannose 1-phosphate <-> D-Mannose 6-phosphate  (cytosol)
   Genes: pgcA [BSU09310]

84. Mannose 6-phosphate phosphatase
   H2O + D-Mannose 6-phosphate -> D-Mannose + Phosphate  (cytosol)
   Genes: ntdB [BSU10540] or ywpJ [BSU36290] or hadM [BSU39550]

85. Propanediol dehydratase, EC 4.2.1.28
   (S)-Propane-1,2-diol -> H2O + Propanal  (cytosol)

86. Aldehyde dehydrogenase (propanal, NADP)
   H2O + NADP+ + Propanal -> 2 H+ + NADPH + Propionate (n-C3:0)  (cytosol)
   Genes: bdhJ [BSU31370]

87. Phosphopentomutase, EC 5.4.2.2, 5.4.2.7
   Alpha-D-Ribose 1-phosphate <-> Alpha-D-Ribose 5-phosphate  (cytosol)
   Genes: deoB [BSU23500]

88. Ribose 5-phosphate phosphatase
   H2O + Alpha-D-Ribose 5-phosphate -> Phosphate + D-Ribose  (cytosol)
   Genes: ntdB [BSU10540] or yqeG [BSU25680] or hadM [BSU39550]

89. Ribokinase, EC 2.7.1.15
   ATP + D-Ribose -> ADP + H+ + Alpha-D-Ribose 5-phosphate  (cytosol)
   Genes: rbsK [BSU35920]

90. L-rhamnose isomerase, EC 5.3.1.14
   L-Rhamnose <-> L-Rhamnulose  (cytosol)
   Genes: rhaA [BSU31180]

91. Rhamnulokinase, EC 2.7.1.5
   ATP + L-Rhamnulose -> ADP + H+ + L-Rhamnulose 1-phosphate  (cytosol)
   Genes: rhaB [BSU31200]

92. Ribulose-5-Phosphate Phosphatase
   H2O + D-Ribulose 5-phosphate -> Phosphate + D-Ribulose  (cytosol)

93. Sucrose hydrolyzing enzyme, EC 2.4.1.10, 2.4.1.4, 2.4.1.9, 3.2.1.10, 3.2.1.20, 3.2.1.26, 3.2.1.48
   H2O + Sucrose -> D-Fructose + D-Glucose  (cytosol)
   Genes: mdxL [BSU34560]

94. Trehalose-6-phosphate hydrolase, EC 3.2.1.122, 3.2.1.93
   H2O + Alpha,alpha'-Trehalose 6-phosphate -> D-Glucose 6-phosphate + D-Glucose  (cytosol)
   Genes: ycdG [BSU02840] or treA [BSU07810]

95. Alpha,alpha-trehalase (periplasm), EC 3.2.1.28
   H2O + Trehalose -> 2 D-Glucose  (periplasm)

96. UDPglucose 4-epimerase, EC 5.1.3.2
   UDPglucose <-> UDPgalactose  (cytosol)
   Genes: epsC [BSU34350] or galE [BSU38860]

97. Xylose isomerase, EC 5.3.1.5
   D-Xylose <-> D-Xylulose  (cytosol)
   Genes: xylA [BSU17600]

98. Xylulokinase, EC 2.7.1.17
   ATP + D-Xylulose -> ADP + H+ + D-Xylulose 5-phosphate  (cytosol)
   Genes: xylB [BSU17610] or yoaC [BSU18550]

Subsystem: Alternate Carbon Metabolism